Cholesterol metabolism in Streptococcus agalactiae GB00965
Subsystem of AGORA2 Streptococcus agalactiae GB00965, a genome-scale metabolic model of Streptococcus agalactiae GB00965, version 2.01. It holds 4 reactions and 3 genes.

1. Dimethylallyltranstransferase (DMATT), EC 2.5.1.1
   Dimethylallyl diphosphate + Isopentenyl diphosphate -> Geranyl diphosphate + Diphosphate  (cytosol)
   Genes: unknown genes and SAG0373_RS0110005
   Rhea 22411; KEGG R01658; MetaNetX MNXR97512

2. Geranyltranstransferase (GRTT), EC 2.5.1.10
   Geranyl diphosphate + Isopentenyl diphosphate -> Farnesyl diphosphate + Diphosphate  (cytosol)
   Genes: (unknown gene and SAG0373_RS0110005 and unknown genes or SAG0373_RS0110005
   Rhea 19364; KEGG R02003; MetaNetX MNXR99634

3. Farnesyltranstransferase (FRTT), EC 2.5.1.29
   Farnesyl diphosphate + Isopentenyl diphosphate -> 2-trans,6-trans,10-trans-geranylgeranyl diphosphate(3-) + Diphosphate  (cytosol)
   Genes: SAG0373_RS0108380
   MetaNetX MNXR55435

4. Farnesyltranstransferase (Trans, Trans, Cis-Geranylgeranyl Diphosphate-Generating) (FT), EC 2.5.1.-
   Farnesyl diphosphate + Isopentenyl diphosphate -> Diphosphate + trans,trans,cis-Geranylgeranyl diphosphate  (cytosol)
   Genes: SAG0373_RS0107770
   MetaNetX MNXR99666